L-arginine degradation I (arginase pathway) in an organism or community that the file does not name
Subsystem of bsubtilis (hollowjellyfish0405/GEM-Analysis-gapseq-AlphaGEM-Zebrafish), a genome-scale metabolic model of an organism or community that the file does not name. It holds 9 reactions and 12 genes.

1. L-Arginine amidinohydrolase, EC 3.5.3.1
   H2O + L-Arginine → Urea + Ornithine  (cytosol)
   Genes: sp_P39138_P39138

2. L-Ornithine:2-oxo-acid aminotransferase, EC 2.6.1.13
   2-Oxoglutarate + Ornithine ⇌ L-Glutamate + L-Glutamate5-semialdehyde  (cytosol)
   Genes: sp_P38021_P38021

3. L-Glutamate 5-semialdehyde:NAD+ oxidoreductase, EC 1.2.1.88, 1.5.1.12
   H2O + NAD + L-Glutamate5-semialdehyde → 2 H+ + NADH + L-Glutamate  (cytosol)
   Genes: sp_O06478_O06478 or sp_O34660_O34660 or sp_P39634_P39634 or sp_P42236_P42236 or sp_P71016_P71016 or sp_P94358_P94358 or sp_P94391_P94391 or sp_P94428_P94428

4. L-ornithine:2-oxoglutarate aminotransferase, EC 2.6.1.13
   2-Oxoglutarate + Ornithine → H2O + H+ + L-Glutamate + 3,4-Dihydro-2H-Pyrrole-2-carboxylate  (cytosol)
   Genes: sp_P38021_P38021

5. (S)-1-pyrroline-5-carboxylate:NAD+ oxidoreductase, EC 1.2.1.88, 1.5.1.12
   2 H2O + NAD + 1-Pyrroline-5-carboxylate → H+ + NADH + L-Glutamate  (cytosol)
   Genes: sp_O06478_O06478 or sp_O34660_O34660 or sp_P39634_P39634 or sp_P42236_P42236 or sp_P71016_P71016 or sp_P94358_P94358 or sp_P94391_P94391 or sp_P94428_P94428

6. (S)-1-pyrroline-5-carboxylate:NADP+ oxidoreductase, EC 1.2.1.88, 1.5.1.12
   2 H2O + NADP + 1-Pyrroline-5-carboxylate → H+ + L-Glutamate + NADPH  (cytosol)
   Genes: sp_O06478_O06478 or sp_O34660_O34660 or sp_P39634_P39634 or sp_P42236_P42236 or sp_P71016_P71016 or sp_P94358_P94358 or sp_P94391_P94391 or sp_P94428_P94428

7. L-1-Pyrroline-3-hydroxy-5-carboxylate:NAD+ oxidoreductase, EC 1.2.1.88, 1.5.1.12
   2 H2O + NAD + 3-Hydroxy-L-1-pyrroline-5-carboxylate ⇌ H+ + NADH + 4-Hydroxy-L-glutamate  (cytosol)
   Genes: sp_O06478_O06478 or sp_O34660_O34660 or sp_P39634_P39634 or sp_P42236_P42236 or sp_P71016_P71016 or sp_P94358_P94358 or sp_P94391_P94391 or sp_P94428_P94428

8. L-1-Pyrroline-3-hydroxy-5-carboxylate:NADP+ oxidoreductase, EC 1.2.1.88, 1.5.1.12
   2 H2O + NADP + 3-Hydroxy-L-1-pyrroline-5-carboxylate ⇌ H+ + NADPH + 4-Hydroxy-L-glutamate  (cytosol)
   Genes: sp_O06478_O06478 or sp_O34660_O34660 or sp_P39634_P39634 or sp_P42236_P42236 or sp_P71016_P71016 or sp_P94358_P94358 or sp_P94391_P94391 or sp_P94428_P94428

9. L-erythro-4-Hydroxyglutamate:NAD+ oxidoreductase, EC 1.2.1.88, 1.5.1.12
   2 H+ + NADH + 4-Hydroxy-L-glutamate ⇌ H2O + NAD + L-4-Hydroxyglutamatesemialdehyde  (cytosol)
   Genes: sp_O06478_O06478 or sp_O32179_O32179 or sp_O34660_O34660 or sp_P39634_P39634 or sp_P42236_P42236 or sp_P71016_P71016 or sp_P94358_P94358 or sp_P94390_P94390 or sp_P94391_P94391 or sp_P94428_P94428

Genes: sp_O06478_O06478, sp_O34660_O34660, sp_P39634_P39634, sp_P42236_P42236, sp_P71016_P71016, sp_P94358_P94358, sp_P94391_P94391, sp_P94428_P94428, sp_P39138_P39138, sp_P38021_P38021, sp_O32179_O32179, sp_P94390_P94390